# phospholipid biosynthesis (CL(17:0cycw7c/12:0(3-OH)/17:0cycw7c/12:0(3-OH))) (PW001970)

Organism: Escherichia coli K-12 MG1655
Source: ECMDB

## Proteins
1-acyl-sn-glycerol-3-phosphate acyltransferase (plsC, b3018, P26647); Acyl carrier protein (acpP, b1094, P0A6A8); CDP-diacylglycerol--glycerol-3-phosphate 3-phosphatidyltransferase (pgsA, b1912, P0ABF8); CDP-diacylglycerol--serine O-phosphatidyltransferase (pssA, b2585, P23830); Cardiolipin synthase (cls, b1249, P0A6H8); Glycerol-3-phosphate acyltransferase (plsB, b4041, P0A7A7); Glycerol-3-phosphate dehydrogenase [NAD(P)+] (gpsA, b3608, P0A6S7); Phosphatidate cytidylyltransferase (cdsA, b0175, P0ABG1); Phosphatidylglycerophosphatase A (pgpA, b0418, P18200); Phosphatidylglycerophosphatase B (pgpB, b1278, P0A924); Phosphatidylserine decarboxylase proenzyme (psd, b4160, P0A8K1); Putative cardiolipin synthase ybhO (ybhO, b0789, P0AA84)

## Metabolites
CDP-DG(17:0cycw7c/12:0(3-OH)); CDP-DG(19:1(9Z)/18:1(9Z)); CL(17:0cycw7c/12:0(3-OH)/17:0cycw7c/12:0(3-OH)); CL(18:1(9Z)/18:1(9Z)/19:0cycv8c/16:0); Carbon dioxide; Coenzyme A; Cytidine monophosphate; Cytidine triphosphate; DG(17:0cycw7c/12:0(3-OH)/0:0); DG(19:1(9Z)/18:1(9Z)/0:0); Dihydroxyacetone phosphate; Ethanolamine; Glycerol; Glycerol 3-phosphate; Hydrogen ion; LPA(18:1(9Z)/0:0); NADP; NADPH; Octadecenoyl-CoA (N-C18:1CoA); PE(19:iso/16:0); PG(17:0cycw7c/12:0(3-OH)); PG(18:1(9Z)/18:1(9Z)); PGP(17:0cycw7c/12:0(3-OH)); PGP(18:1(9Z)/18:1(9Z)); PS(19:iso/16:0); PS(19:iso/18:1(9Z)); Phosphate; Pyrophosphate; Stearoyl-CoA; Water

## Reactions of these enzymes among the pathway's metabolites
1. Dihydroxyacetone phosphate + Hydrogen Ion + NADPH => NADP + Glycerol 3-phosphate; enzyme: Glycerol-3-phosphate dehydrogenase [NAD(P)+] (gpsA)
2. DG(19:1(9Z)/18:1(9Z)/0:0) + Hydrogen Ion + Cytidine triphosphate => Pyrophosphate + CDP-DG(19:1(9Z)/18:1(9Z)); enzyme: Phosphatidate cytidylyltransferase (cdsA)
3. CDP-DG(19:1(9Z)/18:1(9Z)) + Glycerol 3-phosphate => Hydrogen Ion + Cytidine monophosphate + PGP(18:1(9Z)/18:1(9Z)); enzyme: CDP-diacylglycerol--glycerol-3-phosphate 3-phosphatidyltransferase (pgsA)
4. PGP(18:1(9Z)/18:1(9Z)) + Water => Phosphate + PG(18:1(9Z)/18:1(9Z)); enzyme: Phosphatidylglycerophosphatase A (pgpA), Phosphatidylglycerophosphatase B (pgpB)